Phenylalanine metabolism in an organism or community that the file does not name
Subsystem of model_bp1 (SystemsBioinformatics/pub-data), a genome-scale metabolic model of an organism or community that the file does not name. It holds 11 reactions and 41 genes.

reaction | equation | compartment | EC | gene rule | PMID
R02537 (Phenylacetaldehyde+NADP++H2O<=>Phenylaceticacid+NADPH+H+) | Phenylacetaldehyde + NADP+ + H2O <-> Phenylacetic acid + NADPH + H+ | C 00001 | - | BP2678 | -
R02539 (ATP+Phenylaceticacid+CoA<=>AMP+Diphosphate+Phenylacetyl-CoA) | Phenylacetic acid + CoA + ATP <-> Phenylacetyl-CoA + Diphosphate + AMP | C 00001 | - | BP2098 or BP3189 | -
R09838 (Phenylacetyl-CoA+Oxygen+NADPH+H+<=>2-(1,2-Epoxy-1,2-dihydrophenyl)acetyl-CoA+H2O+NADP+) | Phenylacetyl-CoA + NADPH + Oxygen + H+ <-> NADP+ + H2O + 2-(1,2-Epoxy-1,2-dihydrophenyl)acetyl-CoA | C 00001 | - | BP2684 | -
R02536 (Phenylacetaldehyde+NAD++H2O<=>Phenylaceticacid+NADH+H+) | Phenylacetaldehyde + NAD+ + H2O <-> Phenylacetic acid + H+ + NADH | C 00001 | - | BP2678 | -
R02540 (2-Phenylacetamide+H2O<=>Phenylaceticacid+Ammonia) | 2-Phenylacetamide + H2O <-> Phenylacetic acid + Ammonia | C 00001 | - | BP2039 or BP0722 or BP1874 | -
R01582 (D-Phenylalanine+2-Oxoglutarate<=>Phenylpyruvate+D-Glutamate) | D-Phenylalanine + 2-Oxoglutarate <-> D-Glutamate + Phenylpyruvate | C 00001 | - | BP0769 or BP0103 | -
R00694 (L-Phenylalanine+2-Oxoglutarate<=>Phenylpyruvate+L-Glutamate) | 2-Oxoglutarate + L-Phenylalanine <-> Phenylpyruvate + L-Glutamate | C 00001 | - | BP1319 or BP2292 or BP3769 | -
R06942 (5-Carboxy-2-pentenoyl-CoA+H2O<=>(3S)-3-Hydroxyadipyl-CoA) | H2O + 5-Carboxy-2-pentenoyl-CoA <-> (3S)-3-Hydroxyadipyl-CoA | C 00001 | - | BP1781 or BP3305 or BP0627 or BP2677 or BP3317 or BP3844 or BP0635 or BP0662 or BP0417 or BP3198 or BP0669 or BP3277 or BP1808 or BP0145 or BP2550 or BP0029 or BP2093 or BP1782 or BP1536 or BP0309 or BP3304 or BP0534 or BP3219 | -
R06941 ((3S)-3-Hydroxyadipyl-CoA+NAD+<=>3-Oxoadipyl-CoA+NADH+H+) | NAD+ + (3S)-3-Hydroxyadipyl-CoA <-> H+ + NADH + 3-Oxoadipyl-CoA | C 00001 | - | BP1917 or BP0217 or BP2038 | -
R00829 (Succinyl-CoA+Acetyl-CoA<=>CoA+3-Oxoadipyl-CoA) | Acetyl-CoA + Succinyl-CoA <-> CoA + 3-Oxoadipyl-CoA | C 00001 | - | BP1995 or BP0668 | -
R00228 (Acetaldehyde+CoA+NAD+<=>Acetyl-CoA+NADH+H+) | CoA + Acetaldehyde + NAD+ <-> Acetyl-CoA + H+ + NADH | C 00001 | - | BP2669 | -